One subsystem of AGORA2 Staphylococcus pasteuri SP1, a genome-scale metabolic model of Staphylococcus pasteuri SP1, version 2.01: 30 reactions and 29 genes.

- 1-Pyrroline-4-hydroxy-2-carboxylate + H2O + H+ <=> 2,5-Dioxopentanoate + Ammonium in the cytosol. 1-Pyrroline-4-hydroxy-2-carboxylate aminohydrolase (decyclizing) (EC 3.5.4.22), encoded by g.208650.CDS.381.
- N(2)-acetyl-L-ornithine + 2-Oxoglutarate <=> 2-acetamido-5-oxopentanoate + L-glutamate in the cytosol. acetylornithine transaminase (EC 2.6.1.11), encoded by g.208650.CDS.656.
- N(2)-acetyl-L-ornithine + L-glutamate <=> N-acetyl-L-glutamate(2-) + Ornithine in the cytosol. ornithine transacetylase (EC 2.3.1.35), encoded by g.208650.CDS.872.
- N-acetyl-L-glutamate(2-) + ATP => N-acetyl-L-gamma-glutamyl phosphate(3-) + ADP in the cytosol. acetylglutamate kinase (EC 2.7.2.8), encoded by g.208650.CDS.583 or g.208650.CDS.583.
- Ornithine + Succinate => H2O + N2-Succinyl-L-ornithine in the cytosol. putative succinylornthine synthesis (hypothetical reaction), no gene assigned.
- Ornithine => Ammonium + L-proline in the cytosol. ornithine cyclodeaminase (EC 4.3.1.12), encoded by g.208650.CDS.1691.
- NADP+ + L-proline <=> 1-Pyrroline-5-carboxylate + 2 H+ + NADPH in the cytosol. L-ProlineNADP+ 5-oxidoreductase (EC 1.5.1.2), encoded by g.208650.CDS.226.
- NAD+ + L-proline => 1-Pyrroline-5-carboxylate + 2 H+ + NADH in the cytosol. L-ProlineNAD+ 5-Oxidoreductase (EC 1.5.1.2, 1.5.99.8), encoded by g.208650.CDS.226.
- FAD + L-proline => 1-Pyrroline-5-carboxylate + FADH2 + H+ in the cytosol. Proline Dehydrogenase (EC 1.5.-.-, 1.5.99.8), encoded by g.208650.CDS.722.
- Allophanate + H2O + 3 H+ => 2 CO2 + 2 Ammonium in the cytosol. allophanate hydrolase (EC 3.5.1.54), encoded by (g.208650.CDS.723 or g.208650.CDS.1925) and (g.208650.CDS.570 or g.208650.CDS.1639).
- 4-Guanidinobutanamide + H2O => 4-Guanidinobutanoate + Ammonium in the cytosol. amidase (EC 3.5.1.4), encoded by g.208650.CDS.712.
- H2O + 2-Phenylacetamide => Ammonium + phenylacetate in the cytosol. amidase (EC 3.5.1.4), encoded by g.208650.CDS.712.
- Acetamide + H2O => Acetate + Ammonium in the cytosol. amidase (EC 3.5.1.4), encoded by g.208650.CDS.712.
- Acrylamide + H2O => acrylate + Ammonium in the cytosol. amidase (EC 3.5.1.4), encoded by g.208650.CDS.712.
- L-arginine + H2O => L-citrulline + Ammonium in the cytosol. Arginine deiminase (EC 3.5.3.6), encoded by g.208650.CDS.1547 or g.208650.CDS.1547.
- L-arginine + H+ => agmatinium(2+) + CO2 in the cytosol. arginine decarboxylase (EC 4.1.1.19), encoded by g.208650.CDS.942.
- ATP + CO2 + Ammonium => ADP + Carbamoyl phosphate + 2 H+ in the cytosol. Carbamate kinase, encoded by g.208650.CDS.1500.
- N(2)-acetyl-L-ornithine + Carbamoyl phosphate => N-Acetyl-L-citrulline + phosphate in the cytosol. N-acetylornithine carbamoyltransferase (EC 2.1.3.9), encoded by g.208650.CDS.2162.
- 2-Oxoglutarate + erythro-4-hydroxy-L-glutamate(1-) => 4-hydroxy-2-oxoglutarate(2-) + L-glutamate in the cytosol. L-Erythro-4-Hydroxyglutamate:2-Oxoglutarate Aminotransferase (EC 2.6.1.1), encoded by g.208650.CDS.55.
- gamma-glutamyl-gamma-butyraldehyde + H2O + NADP+ <=> gamma-glutamyl-gamma aminobutyric acid + 2 H+ + NADPH in the cytosol. gamma-glutamyl-gamma aminobutyric acid dehydrogenase (EC 1.2.1.-), encoded by g.208650.CDS.1956.
- gamma-glutamyl-gamma-butyraldehyde + H2O + NAD+ <=> gamma-glutamyl-gamma aminobutyric acid + 2 H+ + NADH in the cytosol. Gamma-glutamyl-gamma aminobutyric acid dehydrogenase, NAD (EC 1.2.1.-), encoded by g.208650.CDS.1956.
- 5-Methylthioadenosine + H2O => 5-Methylthio-D-ribose + Adenine in the cytosol. methylthioadenosine nucleosidase (EC 3.2.2.16), encoded by g.208650.CDS.907 and g.208650.CDS.907.
- L-arginine + H+ + NADPH + O2 => H2O + NADP+ + N-(omega)-Hydroxyarginine in the cytosol. Nitric Oxide Synthase (Intermediate Forming) (EC 1.14.13.39), encoded by g.208650.CDS.759.
- NADPH + 2 N-(omega)-Hydroxyarginine + 2 O2 => 2 L-citrulline + 2 H2O + H+ + NADP+ + 2 Nitric oxide in the cytosol. N-(omega)-Hydroxyarginine,NADPH:oxygen oxidoreductase (nitric-oxide-forming) (EC 1.14.13.165), encoded by g.208650.CDS.759.
- trans-4-hydroxy-L-proline + FAD <=> L-1-Pyrroline-3-hydroxy-5-carboxylate + FADH2 + H+ in the cytosol. Proline dehydrogenase (trans-4-Hydroxy-L-proline) (EC 1.5.99.8), encoded by g.208650.CDS.722 or g.208650.CDS.409.
- 2 H2O + 2 H+ + N2-Succinyl-L-arginine => CO2 + 2 Ammonium + N2-Succinyl-L-ornithine in the cytosol. Succinylarginine dihydrolase (EC 2.6.1.69), encoded by g.208650.CDS.1547.
- Acetyl-CoA + Spermidine => N(1)-acetylspermidinium(2+) + CoA + H+ in the cytosol. Spermidine acetyltransferase (EC 2.3.1.57), encoded by g.208650.CDS.1097.
- Acetyl-CoA + Spermidine => CoA + H+ + N(8)-acetylspermidinium(2+) in the cytosol. Spermidine acetyltransferase (N8) (EC 2.3.1.57, 2.6.1.29), encoded by g.208650.CDS.1097.
- H2O + N-succinyl-L-citrulline => L-citrulline + H+ + Succinate in the cytosol. N-succinyl-L-citrulline desuccinylase (spontaneous), no gene assigned.
- H2O + 2 H+ + Urea => CO2 + 2 Ammonium in the cytosol. urease (EC 3.5.1.5), encoded by (g.208650.CDS.700 and g.208650.CDS.828 and g.208650.CDS.314) or (g.208650.CDS.89 and g.208650.CDS.696 and g.208650.CDS.432 and g.208650.CDS.86).

Subsystem: Arginine and proline metabolism